De Novo Triacylglycerol Biosynthesis TG(18:1(11Z)/15:0/18:4(6Z,9Z,12Z,15Z)) (PW172686)

Organism: Rattus norvegicus
Category: Metabolic
Propagated by homology from PW022568

Reactions among these elements:
1. Dihydroxyacetone phosphate + NADH => Glycerol 3-phosphate + NAD; catalysed by Glycerol-3-phosphate dehydrogenase [NAD(+)], cytoplasmic
2. cis-Vaccenoyl-CoA + Glycerol 3-phosphate => Coenzyme A + LysoPA(18:1(11Z)/0:0); catalysed by Glycerol-3-phosphate acyltransferase (Gpat2), glycerol-3-phosphate acyltransferase
3. LysoPA(18:1(11Z)/0:0) + Pentadecanoyl-CoA => Coenzyme A + PA(18:1(11Z)/15:0); catalysed by 1-Acyl-sn-glycerol-3-phosphate acyltransferase
4. PA(18:1(11Z)/15:0) + Water => DG(18:1(11Z)/15:0/0:0) + Phosphate; catalysed by Phosphatidate phosphatase
5. DG(18:1(11Z)/15:0/0:0) + Stearidonoyl-CoA => TG(18:1(11Z)/15:0/18:4(6Z,9Z,12Z,15Z)) + Coenzyme A; catalysed by Diacylglycerol O-acyltransferase

Proteins:
Glycerol-3-phosphate dehydrogenase [NAD(+)], cytoplasmic (Gpd1, Q5I0F4)

Metabolites:
cis-Vaccenoyl-CoA; Coenzyme A; DG(18:1(11Z)/15:0/0:0); Dihydroxyacetone phosphate; Glycerol 3-phosphate; Hydrogen Ion; LysoPA(18:1(11Z)/0:0); NAD; NADH; PA(18:1(11Z)/15:0); Pentadecanoyl-CoA; Phosphate; Stearidonoyl-CoA; TG(18:1(11Z)/15:0/18:4(6Z,9Z,12Z,15Z)); Water

Summary:
A triglyceride (TG, triacylglycerol, TAG, or triacylglyceride) is an ester derived from glycerol and three fatty acids. Triglycerides are the main constituents of body fat in humans and other animals, as well as vegetable fat. They are also present in the blood to enable the bidirectional transference of adipose fat and blood glucose from the liver, and are a major component of human skin oils. (Wikipedia) De novo biosynthesis of triglycerides is also known as the phosphatidic acid pathway, and it is mainly associated with the liver and adipose tissue. All membrane-localized enzymes are coloured dark green in the image. First, dihydroxyacetone phosphate (or glycerone phosphate) from glycolysis is used by the cytosolic enzyme glycerol-3-phosphate dehydrogenase [NAD(+)] to synthesize sn-glycerol 3-phosphate. Second, the mitochondrial outer membrane enzyme glycerol-3-phosphate acyltransferase esterifies an acyl-group to the sn-1 position of sn-glycerol 3-phosphate to form 1-acyl-sn-glycerol 3-phosphate (lysophosphatidic acid or LPA). The next three steps are localized to the endoplasmic reticulum membrane. The enzyme 1-acyl-sn-glycerol-3-phosphate acyltransferase converts LPA into phosphatidic acid (1,2-diacyl-sn-glycerol 3-phosphate) by esterifying an acyl-group to the sn-2 position of the glycerol backbone. Next, magnesium-dependent phosphatidate phosphatase catalyzes the conversion of phosphatidic acid into diacylglycerol. Last, the enzyme diacylglycerol O-acyltransferase synthesizes triacylglycerol from diacylglycerol and a fatty acyl-CoA.